One subsystem of Koduru2022 - Leuconostoc mesenteroides subsp. mesenteroides ATCC 8293 (saranicolesousa/Project), a genome-scale metabolic model of Leuconostoc mesenteroides subsp. mesenteroides ATCC 8293: 24 reactions and 24 genes.

1. tyrosyl-tRNA synthetase, EC 6.1.1.1
   ATP + tRNA(Tyr) + L-Tyrosine => AMP + Diphosphate + L-Tyrosyl-tRNA(Tyr)  (cytoplasm)
   Genes: tyrS [LEUM_RS09950]

2. Methionyl-tRNA synthetase, EC 6.1.1.10
   ATP + L-Methionine + tRNA(Met) => AMP + L-Methionyl-tRNA (Met) + Diphosphate  (cytoplasm)
   Genes: metG [LEUM_RS01450]

3. Seryl-tRNA synthetase, EC 6.1.1.11
   ATP + L-Serine + tRNA(Ser) => AMP + Diphosphate + L-Seryl-tRNA(Ser)  (cytoplasm)
   Genes: serS [LEUM_RS00875]

4. Seryl-tRNA synthetase (selenocystein), EC 6.1.1.11
   ATP + L-Serine + tRNA(SeCys) => AMP + Diphosphate + L-Seryl-tRNA(Sec)  (cytoplasm)
   Genes: serS [LEUM_RS00875]

5. Aspartyl-tRNA synthetase, EC 6.1.1.12
   L-Aspartate + ATP + tRNA(Asp) => AMP + L-Aspartyl-tRNA(Asp) + Diphosphate  (cytoplasm)
   Genes: aspS [LEUM_RS06390]

6. aspartyl-tRNAAsn amidotransferase, EC 6.3.5.4
   L-Aspartyl-tRNA(Asp) + ATP + L-Glutamine + H2O => ADP + L-Asparaginyl-tRNA(Asn) + L-Glutamate + H+ + Phosphate  (cytoplasm)
   Genes: gatB [LEUM_RS07725] and gatA [LEUM_RS07730] and gatC [LEUM_RS07735]

7. Glutamyl-tRNA synthetase, EC 6.1.1.17
   ATP + L-Glutamate + tRNA (Glu) => AMP + L-Glutamyl-tRNA(Glu) + Diphosphate  (cytoplasm)
   Genes: gltX [LEUM_RS00770]

8. glutamyl-tRNA(Gln) amidotransferase, EC 6.3.5.7
   ATP + L-Glutamine + L-Glutamyl-tRNA(Glu) + H2O => ADP + L-Glutaminyl-tRNA(Gln) + L-Glutamate + H+ + Phosphate  (cytoplasm)
   Genes: gatB [LEUM_RS07725] and gatA [LEUM_RS07730] and gatC [LEUM_RS07735]

9. Glutamyl tRNA(gln) synthetase, EC 6.1.1.17
   ATP + L-Glutamate + tRNA(Gln) => AMP + glutamine tRNA charged with glutamate + H+ + Diphosphate  (cytoplasm)
   Genes: gltX [LEUM_RS00770]

10. Glutaminyl-tRNA synthetase, EC 6.1.1.18
   ATP + glutamine tRNA charged with glutamate + Ammonium => AMP + L-Glutaminyl-tRNA(Gln) + H+ + Diphosphate  (cytoplasm)
   Genes: gatA [LEUM_RS07730] and gatB [LEUM_RS07725] and gatC [LEUM_RS07735]

11. Glycyl-tRNA synthetase, EC 6.1.1.14
   ATP + Glycine + tRNA(Gly) => AMP + Glycyl-tRNA(Gly) + Diphosphate  (cytoplasm)
   Genes: glyS [LEUM_RS05825] and glyQ [LEUM_RS05830]

12. Prolyl-tRNA synthetase, EC 6.1.1.15
   ATP + L-Proline + tRNA(Pro) => AMP + Diphosphate + L-Prolyl-tRNA(Pro)  (cytoplasm)
   Genes: LEUM_RS03355

13. Cysteinyl-tRNA synthetase, EC 6.1.1.16
   ATP + L-Cysteine + tRNA(Cys) => AMP + L-Cysteinyl-tRNA(Cys) + Diphosphate  (cytoplasm)
   Genes: cysS [LEUM_RS00775]

14. Arginyl-tRNA synthetase, EC 6.1.1.19
   L-Arginine + ATP + tRNA(Arg) => AMP + L-Arginyl-tRNA(Arg) + Diphosphate  (cytoplasm)
   Genes: argS [LEUM_RS05935]

15. Tryptophanyl-tRNA synthetase, EC 6.1.1.2
   ATP + tRNA(Trp) + L-Tryptophan => AMP + Diphosphate + L-Tryptophanyl-tRNA(Trp)  (cytoplasm)
   Genes: trpS [LEUM_RS09040]

16. Phenylalanyl-tRNA synthetase, EC 6.1.1.20
   ATP + L-Phenylalanine + tRNA(Phe) => AMP + L-Phenylalanyl-tRNA(Phe) + Diphosphate  (cytoplasm)
   Genes: pheS [LEUM_RS02180] and pheT [LEUM_RS02185]

17. Histidyl-tRNA synthetase, EC 6.1.1.21
   ATP + L-Histidine + tRNA(His) => AMP + L-Histidyl-tRNA(His) + Diphosphate  (cytoplasm)
   Genes: hisS [LEUM_RS06395]

18. Asparaginyl-tRNA synthetase, EC 6.1.1.22
   L-Asparagine + ATP + tRNA(Asn) => AMP + L-Asparaginyl-tRNA(Asn) + Diphosphate  (cytoplasm)
   Genes: asnS [LEUM_RS06740] Closed in the default model.

19. Threonyl-tRNA synthetase, EC 6.1.1.3
   ATP + L-Threonine + tRNA(Thr) => AMP + Diphosphate + L-Threonyl-tRNA(Thr)  (cytoplasm)
   Genes: thrS [LEUM_RS03225]

20. Leucyl-tRNA synthetase, EC 6.1.1.4
   ATP + L-Leucine + tRNA(Leu) => AMP + L-Leucyl-tRNA(Leu) + Diphosphate  (cytoplasm)
   Genes: leuS [LEUM_RS03100]

21. Isoleucyl-tRNA synthetase, EC 6.1.1.5
   ATP + L-Isoleucine + tRNA(Ile) => AMP + L-Isoleucyl-tRNA(Ile) + Diphosphate  (cytoplasm)
   Genes: ileS [LEUM_RS07275]

22. Lysyl-tRNA synthetase, EC 6.1.1.6
   ATP + L-Lysine + tRNA(Lys) => AMP + L-Lysine-tRNA (Lys) + Diphosphate  (cytoplasm)
   Genes: lysS [LEUM_RS01975]

23. Alanyl-tRNA synthetase, EC 6.1.1.7
   L-Alanine + ATP + tRNA(Ala) => L-Alanyl-tRNA(Ala) + AMP + Diphosphate  (cytoplasm)
   Genes: alaS [LEUM_RS02720]

24. Valyl-tRNA synthetase, EC 6.1.1.9
   ATP + tRNA(Val) + L-Valine => AMP + Diphosphate + L-Valyl-tRNA(Val)  (cytoplasm)
   Genes: LEUM_RS01555

Subsystem: Aminoacyl-tRNA biosynthesis